Glycerophospholipid Metabolism in an organism or community that the file does not name (part 2 of 2)
Subsystem of 157 (SBRG/bigg_models), a genome-scale metabolic model of an organism or community that the file does not name. It holds 246 reactions and 24 genes.

125. 2-acyl-glycerophospho-glycerol acyltransferase (n-C18:1)
   ATP + 2-Acyl-sn-glycero-3-phosphoglycerol (n-C18:1) + octadecenoate (n-C18:1) => AMP + Phosphatidylglycerol (dioctadec-11-enoyl, n-C18:1) + Diphosphate  (cytosol)
   Genes: NRG857_14010

126. Aldose reductase (acetol)
   H+ + Nicotinamide adenine dinucleotide - reduced + Acetol => Nicotinamide adenine dinucleotide + (R)-Propane-1,2-diol  (cytosol)
   Genes: NRG857_19715

127. Glycerophosphodiester phosphodiesterase (Glycerophosphocholine), EC 3.1.4.2, 3.1.4.46
   H2O + sn-Glycero-3-phosphocholine => H+ + Choline + Glycerol 3-phosphate  (cytosol)
   Genes: NRG857_17100

128. Glycerophosphodiester phosphodiesterase (Glycerophosphocholine), EC 3.1.4.2, 3.1.4.46
   sn-Glycero-3-phosphocholine + H2O => H+ + Glycerol 3-phosphate + Choline  (periplasm)
   Genes: NRG857_11350

129. Glycerophosphodiester phosphodiesterase (Glycerophosphoserine), EC 3.1.4.46
   H2O + Glycerophosphoserine => L-Serine + Glycerol 3-phosphate + H+  (cytosol)
   Genes: NRG857_17100

130. Glycerophosphodiester phosphodiesterase (Glycerophosphoserine), EC 3.1.4.46
   Glycerophosphoserine + H2O => H+ + Glycerol 3-phosphate + L-Serine  (periplasm)
   Genes: NRG857_11350

131. Glycerophosphodiester phosphodiesterase (Glycerophosphoinositol), EC 3.1.4.44
   sn-Glycero-3-phospho-1-inositol + H2O => H+ + myo-Inositol + Glycerol 3-phosphate  (cytosol)
   Genes: NRG857_17100

132. Glycerophosphodiester phosphodiesterase (Glycerophosphoinositol), EC 3.1.4.44
   sn-Glycero-3-phospho-1-inositol + H2O => H+ + Glycerol 3-phosphate + myo-Inositol  (periplasm)
   Genes: NRG857_11350

133. Lysophospholipase L2 (2-acylglycerophosphotidate, n-C12:0), EC 3.1.1.5
   H2O + 2-dodecanoyl-sn-glycerol 3-phosphate => Dodecanoate (n-C12:0) + 2 H+ + Glycerol 3-phosphate  (cytosol)
   Genes: NRG857_18985

134. Lysophospholipase L2 (2-acylglycerophosphotidate, n-C14:0), EC 3.1.1.5
   H2O + 2-tetradecanoyl-sn-glycerol 3-phosphate => 2 H+ + tetradecanoate (n-C14:0) + Glycerol 3-phosphate  (cytosol)
   Genes: NRG857_18985

135. Lysophospholipase L2 (2-acylglycerophosphotidate, n-C14:1), EC 3.1.1.5
   H2O + 2-tetradec-7-enoyl-sn-glycerol 3-phosphate => 2 H+ + tetradecenoate (n-C14:1) + Glycerol 3-phosphate  (cytosol)
   Genes: NRG857_18985

136. Lysophospholipase L2 (2-acylglycerophosphotidate, n-C16:0), EC 3.1.1.5
   2-hexadecanoyl-sn-glycerol 3-phosphate + H2O => 2 H+ + Hexadecanoate (n-C16:0) + Glycerol 3-phosphate  (cytosol)
   Genes: NRG857_18985

137. Lysophospholipase L2 (2-acylglycerophosphotidate, n-C16:1)
   H2O + 2-hexadec-9-enoyl-sn-glycerol 3-phosphate => Hexadecenoate (n-C16:1) + Glycerol 3-phosphate + 2 H+  (cytosol)
   Genes: NRG857_18985

138. Lysophospholipase L2 (2-acylglycerophosphotidate, n-C18:0), EC 3.1.1.5
   H2O + 2-octadecanoyl-sn-glycerol 3-phosphate => 2 H+ + Glycerol 3-phosphate + octadecanoate (n-C18:0)  (cytosol)
   Genes: NRG857_18985

139. Lysophospholipase L2 (2-acylglycerophosphotidate, n-C18:1)
   H2O + 2-octadec-11-enoyl-sn-glycerol 3-phosphate => 2 H+ + octadecenoate (n-C18:1) + Glycerol 3-phosphate  (cytosol)
   Genes: NRG857_18985

140. Lysophospholipase L2 (2-acylglycerophosphoethanolamine, n-C12:0)
   H2O + 2-Acyl-sn-glycero-3-phosphoethanolamine (n-C12:0) => Dodecanoate (n-C12:0) + H+ + sn-Glycero-3-phosphoethanolamine  (cytosol)
   Genes: NRG857_18985

141. Lysophospholipase L2 (2-acylglycerophosphoethanolamine, n-C14:0)
   H2O + 2-Acyl-sn-glycero-3-phosphoethanolamine (n-C14:0) => H+ + tetradecanoate (n-C14:0) + sn-Glycero-3-phosphoethanolamine  (cytosol)
   Genes: NRG857_18985

142. Lysophospholipase L2 (2-acylglycerophosphoethanolamine, n-C14:1)
   2-Acyl-sn-glycero-3-phosphoethanolamine (n-C14:1) + H2O => H+ + sn-Glycero-3-phosphoethanolamine + tetradecenoate (n-C14:1)  (cytosol)
   Genes: NRG857_18985

143. Lysophospholipase L2 (2-acylglycerophosphoethanolamine, n-C16:0), EC 3.1.1.5
   2-Acyl-sn-glycero-3-phosphoethanolamine (n-C16:0) + H2O => H+ + sn-Glycero-3-phosphoethanolamine + Hexadecanoate (n-C16:0)  (cytosol)
   Genes: NRG857_18985

144. Lysophospholipase L2 (2-acylglycerophosphoethanolamine, n-C16:1)
   H2O + 2-Acyl-sn-glycero-3-phosphoethanolamine (n-C16:1) => H+ + Hexadecenoate (n-C16:1) + sn-Glycero-3-phosphoethanolamine  (cytosol)
   Genes: NRG857_18985

145. Lysophospholipase L2 (2-acylglycerophosphoethanolamine, n-C18:0), EC 3.1.1.5
   H2O + 2-Acyl-sn-glycero-3-phosphoethanolamine (n-C18:0) => H+ + sn-Glycero-3-phosphoethanolamine + octadecanoate (n-C18:0)  (cytosol)
   Genes: NRG857_18985

146. Lysophospholipase L2 (2-acylglycerophosphoethanolamine, n-C18:1)
   2-Acyl-sn-glycero-3-phosphoethanolamine (n-C18:1) + H2O => H+ + sn-Glycero-3-phosphoethanolamine + octadecenoate (n-C18:1)  (cytosol)
   Genes: NRG857_18985

147. Lysophospholipase L2 (2-acylglycerophosphoglycerol, n-C12:0)
   2-Acyl-sn-glycero-3-phosphoglycerol (n-C12:0) + H2O => Dodecanoate (n-C12:0) + Glycerophosphoglycerol + H+  (cytosol)
   Genes: NRG857_18985

148. Lysophospholipase L2 (2-acylglycerophosphoglycerol, n-C14:0)
   2-Acyl-sn-glycero-3-phosphoglycerol (n-C14:0) + H2O => tetradecanoate (n-C14:0) + Glycerophosphoglycerol + H+  (cytosol)
   Genes: NRG857_18985

149. Lysophospholipase L2 (2-acylglycerophosphoglycerol, n-C14:1)
   H2O + 2-Acyl-sn-glycero-3-phosphoglycerol (n-C14:1) => H+ + Glycerophosphoglycerol + tetradecenoate (n-C14:1)  (cytosol)
   Genes: NRG857_18985

150. Lysophospholipase L2 (2-acylglycerophosphoglycerol, n-C16:0)
   2-Acyl-sn-glycero-3-phosphoglycerol (n-C16:0) + H2O => H+ + Glycerophosphoglycerol + Hexadecanoate (n-C16:0)  (cytosol)
   Genes: NRG857_18985

151. Lysophospholipase L2 (2-acylglycerophosphoglycerol, n-C16:1)
   2-Acyl-sn-glycero-3-phosphoglycerol (n-C16:1) + H2O => H+ + Glycerophosphoglycerol + Hexadecenoate (n-C16:1)  (cytosol)
   Genes: NRG857_18985

152. Lysophospholipase L2 (2-acylglycerophosphoglycerol, n-C18:0)
   H2O + 2-Acyl-sn-glycero-3-phosphoglycerol (n-C18:0) => H+ + octadecanoate (n-C18:0) + Glycerophosphoglycerol  (cytosol)
   Genes: NRG857_18985

153. Lysophospholipase L2 (2-acylglycerophosphoglycerol, n-C18:1)
   H2O + 2-Acyl-sn-glycero-3-phosphoglycerol (n-C18:1) => H+ + Glycerophosphoglycerol + octadecenoate (n-C18:1)  (cytosol)
   Genes: NRG857_18985

154. Phosphatidylglycerol phosphate phosphatase (periplasm, n-C14:0), EC 3.1.3.27
   H2O + Phosphatidylglycerophosphate (didodecanoyl, n-C12:0) => Phosphatidylglycerol (didodecanoyl, n-C12:0) + Phosphate  (periplasm)
   Genes: NRG857_01965 or NRG857_06570

155. Cardiolipin synthase (periplasmic, n-C12:0)
   2 Phosphatidylglycerol (didodecanoyl, n-C12:0) <=> cardiolipin (tetradodecanoyl, n-C12:0) + Glycerol  (periplasm)
   Genes: NRG857_03520 or NRG857_06415

156. Cardiolipin hydrolase (periplasm, n-C12:0)
   cardiolipin (tetradodecanoyl, n-C12:0) + H2O => 1,2-didodecanoyl-sn-glycerol 3-phosphate + Phosphatidylglycerol (didodecanoyl, n-C12:0) + H+  (periplasm)

157. Phosphatidate phosphatase (periplasmic, n-C12:0)
   1,2-didodecanoyl-sn-glycerol 3-phosphate + H2O => Phosphate + 1,2-Diacyl-sn-glycerol (didodecanoyl, n-C12:0)  (periplasm)
   Genes: NRG857_06570

158. Phospholipase A1 (phosphatidate, n-C12:0) (periplasm), EC 3.1.1.32
   1,2-didodecanoyl-sn-glycerol 3-phosphate + H2O => 2-dodecanoyl-sn-glycerol 3-phosphate + Dodecanoate (n-C12:0)  (periplasm)
   Genes: NRG857_18965

159. Phospholipase A2 (phosphatidate, n-C12:0) (periplasm), EC 3.1.1.4
   1,2-didodecanoyl-sn-glycerol 3-phosphate + H2O => H+ + 1-dodecanoyl-sn-glycerol 3-phosphate + Dodecanoate (n-C12:0)  (periplasm)
   Genes: NRG857_18965

160. Lysophospholipase L1 (2-acylglycerophosphotidate, n-C12:0) (periplasm), EC 3.1.1.5
   1-dodecanoyl-sn-glycerol 3-phosphate + H2O => H+ + Glycerol 3-phosphate + Dodecanoate (n-C12:0)  (periplasm)
   Genes: NRG857_02365

161. Phospholipase A1 (phosphatidylglycerol, n-C12:0) (periplasm)
   Phosphatidylglycerol (didodecanoyl, n-C12:0) + H2O => H+ + 2-Acyl-sn-glycero-3-phosphoglycerol (n-C12:0) + Dodecanoate (n-C12:0)  (periplasm)
   Genes: NRG857_18965

162. Phospholipase A2 (phosphatidylglycerol, n-C12:0) (periplasm)
   Phosphatidylglycerol (didodecanoyl, n-C12:0) + H2O => H+ + Dodecanoate (n-C12:0) + 1-Acyl-sn-glycero-3-phosphoglycerol (n-C12:0)  (periplasm)
   Genes: NRG857_18965

163. Lysophospholipase L1 (2-acylglycerophosphoglycerol, n-C12:0) (periplasm)
   1-Acyl-sn-glycero-3-phosphoglycerol (n-C12:0) + H2O => H+ + Glycerophosphoglycerol + Dodecanoate (n-C12:0)  (periplasm)
   Genes: NRG857_02365

164. Glycerophosphodiester phosphodiesterase (Glycerophosphoglycerol), EC 3.1.4.46
   Glycerophosphoglycerol + H2O => H+ + Glycerol 3-phosphate + Glycerol  (periplasm)
   Genes: NRG857_11350

165. Cardiolipin synthase (periplasmic, n-C14:0)
   2 Phosphatidylglycerol (ditetradecanoyl, n-C14:0) <=> Glycerol + cardiolipin (tetratetradecanoyl, n-C14:0)  (periplasm)
   Genes: NRG857_06415 or NRG857_03520

166. Cardiolipin hydrolase (periplasm, n-C14:0)
   cardiolipin (tetratetradecanoyl, n-C14:0) + H2O => 1,2-ditetradecanoyl-sn-glycerol 3-phosphate + Phosphatidylglycerol (ditetradecanoyl, n-C14:0) + H+  (periplasm)

167. Phosphatidate phosphatase (periplasmic, n-C14:0)
   1,2-ditetradecanoyl-sn-glycerol 3-phosphate + H2O => Phosphate + 1,2-Diacyl-sn-glycerol (ditetradecanoyl, n-C14:0)  (periplasm)
   Genes: NRG857_06570

168. Phospholipase A1 (phosphatidate, n-C14:0) (periplasm), EC 3.1.1.32
   1,2-ditetradecanoyl-sn-glycerol 3-phosphate + H2O => tetradecanoate (n-C14:0) + 2-tetradecanoyl-sn-glycerol 3-phosphate  (periplasm)
   Genes: NRG857_18965

169. Phospholipase A2 (phosphatidate, n-C14:0) (periplasm), EC 3.1.1.4
   H2O + 1,2-ditetradecanoyl-sn-glycerol 3-phosphate => H+ + 1-tetradecanoyl-sn-glycerol 3-phosphate + tetradecanoate (n-C14:0)  (periplasm)
   Genes: NRG857_18965

170. Lysophospholipase L1 (2-acylglycerophosphotidate, n-C14:0) (periplasm), EC 3.1.1.5
   1-tetradecanoyl-sn-glycerol 3-phosphate + H2O => H+ + tetradecanoate (n-C14:0) + Glycerol 3-phosphate  (periplasm)
   Genes: NRG857_02365

171. Phospholipase A1 (phosphatidylglycerol, n-C14:0) (periplasm)
   Phosphatidylglycerol (ditetradecanoyl, n-C14:0) + H2O => H+ + 2-Acyl-sn-glycero-3-phosphoglycerol (n-C14:0) + tetradecanoate (n-C14:0)  (periplasm)
   Genes: NRG857_18965

172. Phospholipase A2 (phosphatidylglycerol, n-C14:0) (periplasm)
   Phosphatidylglycerol (ditetradecanoyl, n-C14:0) + H2O => H+ + 1-Acyl-sn-glycero-3-phosphoglycerol (n-C14:0) + tetradecanoate (n-C14:0)  (periplasm)
   Genes: NRG857_18965

173. Lysophospholipase L1 (2-acylglycerophosphoglycerol, n-C14:0) (periplasm)
   1-Acyl-sn-glycero-3-phosphoglycerol (n-C14:0) + H2O => H+ + Glycerophosphoglycerol + tetradecanoate (n-C14:0)  (periplasm)
   Genes: NRG857_02365

174. Cardiolipin synthase (periplasmic, n-C14:1)
   2 Phosphatidylglycerol (ditetradec-7-enoyl, n-C14:1) <=> cardiolipin (tetratetradec-7-enoyl, n-C14:1) + Glycerol  (periplasm)
   Genes: NRG857_03520 or NRG857_06415

175. Cardiolipin hydrolase (periplasm, n-C14:1)
   cardiolipin (tetratetradec-7-enoyl, n-C14:1) + H2O => 1,2-ditetradec-7-enoyl-sn-glycerol 3-phosphate + H+ + Phosphatidylglycerol (ditetradec-7-enoyl, n-C14:1)  (periplasm)

176. Phosphatidate phosphatase (periplasmic, n-C14:1)
   1,2-ditetradec-7-enoyl-sn-glycerol 3-phosphate + H2O => Phosphate + 1,2-Diacyl-sn-glycerol (ditetradec-7-enoyl, n-C14:1)  (periplasm)
   Genes: NRG857_06570

177. Phospholipase A1 (phosphatidate, n-C14:1) (periplasm), EC 3.1.1.32
   1,2-ditetradec-7-enoyl-sn-glycerol 3-phosphate + H2O => 2-tetradec-7-enoyl-sn-glycerol 3-phosphate + tetradecenoate (n-C14:1)  (periplasm)
   Genes: NRG857_18965

178. Phospholipase A2 (phosphatidate, n-C14:1) (periplasm), EC 3.1.1.4
   1,2-ditetradec-7-enoyl-sn-glycerol 3-phosphate + H2O => 1-tetradec-7-enoyl-sn-glycerol 3-phosphate + H+ + tetradecenoate (n-C14:1)  (periplasm)
   Genes: NRG857_18965

179. Lysophospholipase L1 (2-acylglycerophosphotidate, n-C14:1) (periplasm), EC 3.1.1.5
   1-tetradec-7-enoyl-sn-glycerol 3-phosphate + H2O => H+ + Glycerol 3-phosphate + tetradecenoate (n-C14:1)  (periplasm)
   Genes: NRG857_02365

180. Phospholipase A1 (phosphatidylglycerol, n-C14:1) (periplasm)
   Phosphatidylglycerol (ditetradec-7-enoyl, n-C14:1) + H2O => H+ + 2-Acyl-sn-glycero-3-phosphoglycerol (n-C14:1) + tetradecenoate (n-C14:1)  (periplasm)
   Genes: NRG857_18965

181. Phospholipase A2 (phosphatidylglycerol, n-C14:1) (periplasm)
   Phosphatidylglycerol (ditetradec-7-enoyl, n-C14:1) + H2O => tetradecenoate (n-C14:1) + H+ + 1-Acyl-sn-glycero-3-phosphoglycerol (n-C14:1)  (periplasm)
   Genes: NRG857_18965

182. Lysophospholipase L1 (2-acylglycerophosphoglycerol, n-C14:1) (periplasm)
   1-Acyl-sn-glycero-3-phosphoglycerol (n-C14:1) + H2O => H+ + tetradecenoate (n-C14:1) + Glycerophosphoglycerol  (periplasm)
   Genes: NRG857_02365

183. Cardiolipin synthase (periplasmic, n-C16:0)
   2 Phosphatidylglycerol (dihexadecanoyl, n-C16:0) <=> cardiolipin (tetrahexadecanoyl, n-C16:0) + Glycerol  (periplasm)
   Genes: NRG857_03520 or NRG857_06415

184. Cardiolipin hydrolase (periplasm, n-C16:0)
   cardiolipin (tetrahexadecanoyl, n-C16:0) + H2O => H+ + 1,2-dihexadecanoyl-sn-glycerol 3-phosphate + Phosphatidylglycerol (dihexadecanoyl, n-C16:0)  (periplasm)

185. Phosphatidate phosphatase (periplasmic, n-C16:0), EC 3.1.3.4
   1,2-dihexadecanoyl-sn-glycerol 3-phosphate + H2O => 1,2-Diacyl-sn-glycerol (dihexadecanoyl, n-C16:0) + Phosphate  (periplasm)
   Genes: NRG857_06570

186. Phospholipase A1 (phosphatidate, n-C16:0) (periplasm), EC 3.1.1.32
   1,2-dihexadecanoyl-sn-glycerol 3-phosphate + H2O => Hexadecanoate (n-C16:0) + 2-hexadecanoyl-sn-glycerol 3-phosphate  (periplasm)
   Genes: NRG857_18965

187. Phospholipase A2 (phosphatidate, n-C16:0) (periplasm), EC 3.1.1.4
   1,2-dihexadecanoyl-sn-glycerol 3-phosphate + H2O => H+ + 1-hexadecanoyl-sn-glycerol 3-phosphate + Hexadecanoate (n-C16:0)  (periplasm)
   Genes: NRG857_18965

188. Lysophospholipase L1 (2-acylglycerophosphotidate, n-C16:0) (periplasm), EC 3.1.1.5
   1-hexadecanoyl-sn-glycerol 3-phosphate + H2O => H+ + Glycerol 3-phosphate + Hexadecanoate (n-C16:0)  (periplasm)
   Genes: NRG857_02365

189. Phospholipase A1 (phosphatidylglycerol, n-C16:0) (periplasm)
   Phosphatidylglycerol (dihexadecanoyl, n-C16:0) + H2O => H+ + Hexadecanoate (n-C16:0) + 2-Acyl-sn-glycero-3-phosphoglycerol (n-C16:0)  (periplasm)
   Genes: NRG857_18965

190. Phospholipase A2 (phosphatidylglycerol, n-C16:0) (periplasm)
   Phosphatidylglycerol (dihexadecanoyl, n-C16:0) + H2O => H+ + 1-Acyl-sn-glycero-3-phosphoglycerol (n-C16:0) + Hexadecanoate (n-C16:0)  (periplasm)
   Genes: NRG857_18965

191. Lysophospholipase L1 (2-acylglycerophosphoglycerol, n-C16:0) (periplasm)
   1-Acyl-sn-glycero-3-phosphoglycerol (n-C16:0) + H2O => H+ + Glycerophosphoglycerol + Hexadecanoate (n-C16:0)  (periplasm)
   Genes: NRG857_02365

192. Cardiolipin synthase (periplasmic, n-C16:1)
   2 Phosphatidylglycerol (dihexadec-9-enoyl, n-C16:1) <=> cardiolipin (tetrahexadec-9-enoyl, n-C16:1) + Glycerol  (periplasm)
   Genes: NRG857_06415 or NRG857_03520

193. Cardiolipin hydrolase (periplasm, n-C16:1)
   H2O + cardiolipin (tetrahexadec-9-enoyl, n-C16:1) => H+ + 1,2-dihexadec-9-enoyl-sn-glycerol 3-phosphate + Phosphatidylglycerol (dihexadec-9-enoyl, n-C16:1)  (periplasm)

194. Phosphatidate phosphatase (periplasmic, n-C16:1)
   1,2-dihexadec-9-enoyl-sn-glycerol 3-phosphate + H2O => Phosphate + 1,2-Diacyl-sn-glycerol (dihexadec-9-enoyl, n-C16:1)  (periplasm)
   Genes: NRG857_06570

195. Phospholipase A1 (phosphatidate, n-C16:1) (periplasm)
   1,2-dihexadec-9-enoyl-sn-glycerol 3-phosphate + H2O => Hexadecenoate (n-C16:1) + 2-hexadec-9-enoyl-sn-glycerol 3-phosphate  (periplasm)
   Genes: NRG857_18965

196. Phospholipase A2 (phosphatidate, n-C16:1) (periplasm)
   H2O + 1,2-dihexadec-9-enoyl-sn-glycerol 3-phosphate => H+ + Hexadecenoate (n-C16:1) + 1-hexadec-9-enoyl-sn-glycerol 3-phosphate  (periplasm)
   Genes: NRG857_18965

197. Lysophospholipase L1 (2-acylglycerophosphotidate, n-C16:1) (periplasm)
   1-hexadec-9-enoyl-sn-glycerol 3-phosphate + H2O => Glycerol 3-phosphate + H+ + Hexadecenoate (n-C16:1)  (periplasm)
   Genes: NRG857_02365

198. Phospholipase A1 (phosphatidylglycerol, n-C16:1) (periplasm)
   Phosphatidylglycerol (dihexadec-9-enoyl, n-C16:1) + H2O => H+ + Hexadecenoate (n-C16:1) + 2-Acyl-sn-glycero-3-phosphoglycerol (n-C16:1)  (periplasm)
   Genes: NRG857_18965

199. Phospholipase A2 (phosphatidylglycerol, n-C16:1) (periplasm)
   Phosphatidylglycerol (dihexadec-9-enoyl, n-C16:1) + H2O => H+ + Hexadecenoate (n-C16:1) + 1-Acyl-sn-glycero-3-phosphoglycerol (n-C16:1)  (periplasm)
   Genes: NRG857_18965

200. Lysophospholipase L1 (2-acylglycerophosphoglycerol, n-C16:1) (periplasm)
   H2O + 1-Acyl-sn-glycero-3-phosphoglycerol (n-C16:1) => H+ + Glycerophosphoglycerol + Hexadecenoate (n-C16:1)  (periplasm)
   Genes: NRG857_02365

201. Cardiolipin synthase (periplasmic, n-C18:0)
   2 Phosphatidylglycerol (dioctadecanoyl, n-C18:0) <=> cardiolipin (tetraoctadecanoyl, n-C18:0) + Glycerol  (periplasm)
   Genes: NRG857_03520 or NRG857_06415

202. Cardiolipin hydrolase (periplasm, n-C18:0)
   cardiolipin (tetraoctadecanoyl, n-C18:0) + H2O => H+ + 1,2-dioctadecanoyl-sn-glycerol 3-phosphate + Phosphatidylglycerol (dioctadecanoyl, n-C18:0)  (periplasm)

203. Phosphatidate phosphatase (periplasmic, n-C18:0)
   1,2-dioctadecanoyl-sn-glycerol 3-phosphate + H2O => Phosphate + 1,2-Diacyl-sn-glycerol (dioctadecanoyl, n-C18:0)  (periplasm)
   Genes: NRG857_06570

204. Phospholipase A1 (phosphatidate, n-C18:0) (periplasm), EC 3.1.1.32
   H2O + 1,2-dioctadecanoyl-sn-glycerol 3-phosphate => octadecanoate (n-C18:0) + 2-octadecanoyl-sn-glycerol 3-phosphate  (periplasm)
   Genes: NRG857_18965

205. Phospholipase A2 (phosphatidate, n-C18:0) (periplasm), EC 3.1.1.4
   1,2-dioctadecanoyl-sn-glycerol 3-phosphate + H2O => H+ + octadecanoate (n-C18:0) + 1-octadecanoyl-sn-glycerol 3-phosphate  (periplasm)
   Genes: NRG857_18965

206. Lysophospholipase L1 (2-acylglycerophosphotidate, n-C18:0) (periplasm), EC 3.1.1.5
   H2O + 1-octadecanoyl-sn-glycerol 3-phosphate => octadecanoate (n-C18:0) + H+ + Glycerol 3-phosphate  (periplasm)
   Genes: NRG857_02365

207. Phospholipase A1 (phosphatidylglycerol, n-C18:0) (periplasm)
   H2O + Phosphatidylglycerol (dioctadecanoyl, n-C18:0) => H+ + octadecanoate (n-C18:0) + 2-Acyl-sn-glycero-3-phosphoglycerol (n-C18:0)  (periplasm)
   Genes: NRG857_18965

208. Phospholipase A2 (phosphatidylglycerol, n-C18:0) (periplasm)
   Phosphatidylglycerol (dioctadecanoyl, n-C18:0) + H2O => H+ + octadecanoate (n-C18:0) + 1-Acyl-sn-glycero-3-phosphoglycerol (n-C18:0)  (periplasm)
   Genes: NRG857_18965

209. Lysophospholipase L1 (2-acylglycerophosphoglycerol, n-C18:0) (periplasm)
   1-Acyl-sn-glycero-3-phosphoglycerol (n-C18:0) + H2O => H+ + octadecanoate (n-C18:0) + Glycerophosphoglycerol  (periplasm)
   Genes: NRG857_02365

210. Cardiolipin synthase (periplasmic, n-C18:1)
   2 Phosphatidylglycerol (dioctadec-11-enoyl, n-C18:1) <=> cardiolipin (tetraoctadec-11-enoyl, n-C18:1) + Glycerol  (periplasm)
   Genes: NRG857_03520 or NRG857_06415

211. Cardiolipin hydrolase (periplasm, n-C18:1)
   H2O + cardiolipin (tetraoctadec-11-enoyl, n-C18:1) => H+ + Phosphatidylglycerol (dioctadec-11-enoyl, n-C18:1) + 1,2-dioctadec-11-enoyl-sn-glycerol 3-phosphate  (periplasm)

212. Phosphatidate phosphatase (periplasmic, n-C18:1)
   H2O + 1,2-dioctadec-11-enoyl-sn-glycerol 3-phosphate => Phosphate + 1,2-Diacyl-sn-glycerol (dioctadec-11-enoyl, n-C18:1)  (periplasm)
   Genes: NRG857_06570

213. Phospholipase A1 (phosphatidate, n-C18:1) (periplasm)
   1,2-dioctadec-11-enoyl-sn-glycerol 3-phosphate + H2O => octadecenoate (n-C18:1) + 2-octadec-11-enoyl-sn-glycerol 3-phosphate  (periplasm)
   Genes: NRG857_18965

214. Phospholipase A2 (phosphatidate, n-C18:1) (periplasm)
   1,2-dioctadec-11-enoyl-sn-glycerol 3-phosphate + H2O => H+ + octadecenoate (n-C18:1) + 1-octadec-11-enoyl-sn-glycerol 3-phosphate  (periplasm)
   Genes: NRG857_18965

215. Lysophospholipase L1 (2-acylglycerophosphotidate, n-C18:1) (periplasm)
   1-octadec-11-enoyl-sn-glycerol 3-phosphate + H2O => H+ + octadecenoate (n-C18:1) + Glycerol 3-phosphate  (periplasm)
   Genes: NRG857_02365

216. Phospholipase A1 (phosphatidylglycerol, n-C18:1) (periplasm)
   Phosphatidylglycerol (dioctadec-11-enoyl, n-C18:1) + H2O => octadecenoate (n-C18:1) + 2-Acyl-sn-glycero-3-phosphoglycerol (n-C18:1) + H+  (periplasm)
   Genes: NRG857_18965

217. Phospholipase A2 (phosphatidylglycerol, n-C18:1) (periplasm)
   Phosphatidylglycerol (dioctadec-11-enoyl, n-C18:1) + H2O => H+ + octadecenoate (n-C18:1) + 1-Acyl-sn-glycero-3-phosphoglycerol (n-C18:1)  (periplasm)
   Genes: NRG857_18965

218. Lysophospholipase L1 (2-acylglycerophosphoglycerol, n-C18:1) (periplasm)
   1-Acyl-sn-glycero-3-phosphoglycerol (n-C18:1) + H2O => octadecenoate (n-C18:1) + H+ + Glycerophosphoglycerol  (periplasm)
   Genes: NRG857_02365

219. Phosphatidylglycerol phosphate phosphatase (periplasm, n-C14:0)
   H2O + Phosphatidylglycerophosphate (ditetradecanoyl, n-C14:0) => Phosphate + Phosphatidylglycerol (ditetradecanoyl, n-C14:0)  (periplasm)
   Genes: NRG857_01965 or NRG857_06570

220. Phosphatidylglycerol phosphate phosphatase (periplasm, n-C14:1)
   H2O + Phosphatidylglycerophosphate (ditetradec-7-enoyl, n-C14:1) => Phosphate + Phosphatidylglycerol (ditetradec-7-enoyl, n-C14:1)  (periplasm)
   Genes: NRG857_01965 or NRG857_06570

221. Phosphatidylglycerol phosphate phosphatase (periplasm, n-C16:0), EC 3.1.3.27
   Phosphatidylglycerophosphate (dihexadecanoyl, n-C16:0) + H2O => Phosphate + Phosphatidylglycerol (dihexadecanoyl, n-C16:0)  (periplasm)
   Genes: NRG857_01965 or NRG857_06570

222. Phosphatidylglycerol phosphate phosphatase (periplasm, n-C16:1), EC 3.1.3.27
   H2O + Phosphatidylglycerophosphate (dihexadec-9-enoyl, n-C16:1) => Phosphate + Phosphatidylglycerol (dihexadec-9-enoyl, n-C16:1)  (periplasm)
   Genes: NRG857_01965 or NRG857_06570

223. Phosphatidylglycerol phosphate phosphatase (periplasm, n-C18:0), EC 3.1.3.27
   H2O + Phosphatidylglycerophosphate (dioctadecanoyl, n-C18:0) => Phosphate + Phosphatidylglycerol (dioctadecanoyl, n-C18:0)  (periplasm)
   Genes: NRG857_01965 or NRG857_06570

224. Phosphatidylglycerol phosphate phosphatase (periplasm, n-C18:1), EC 3.1.3.27
   Phosphatidylglycerophosphate (dioctadec-11-enoyl, n-C18:1) + H2O => Phosphate + Phosphatidylglycerol (dioctadec-11-enoyl, n-C18:1)  (periplasm)
   Genes: NRG857_01965 or NRG857_06570

225. Phospholipase A1 (phosphatidylethanolamine, n-C12:0) (periplasm)
   phosphatidylethanolamine (didodecanoyl, n-C12:0) + H2O => H+ + 2-Acyl-sn-glycero-3-phosphoethanolamine (n-C12:0) + Dodecanoate (n-C12:0)  (periplasm)
   Genes: NRG857_18965

226. Phospholipase A1 (phosphatidylethanolamine, n-C14:0) (periplasm)
   phosphatidylethanolamine (ditetradecanoyl, n-C14:0) + H2O => H+ + tetradecanoate (n-C14:0) + 2-Acyl-sn-glycero-3-phosphoethanolamine (n-C14:0)  (periplasm)
   Genes: NRG857_18965

227. Phospholipase A1 (phosphatidylethanolamine, n-C14:1) (periplasm)
   H2O + phosphatidylethanolamine (ditetradec-7-enoyl, n-C14:1) => H+ + 2-Acyl-sn-glycero-3-phosphoethanolamine (n-C14:1) + tetradecenoate (n-C14:1)  (periplasm)
   Genes: NRG857_18965

228. Phospholipase A1 (phosphatidylethanolamine, n-C16:0) (periplasm), EC 3.1.1.32
   phosphatidylethanolamine (dihexadecanoyl, n-C16:0) + H2O => 2-Acyl-sn-glycero-3-phosphoethanolamine (n-C16:0) + H+ + Hexadecanoate (n-C16:0)  (periplasm)
   Genes: NRG857_18965

229. Phospholipase A1 (phosphatidylethanolamine, n-C16:1) (periplasm)
   H2O + phosphatidylethanolamine (dihexadec-9enoyl, n-C16:1) => H+ + Hexadecenoate (n-C16:1) + 2-Acyl-sn-glycero-3-phosphoethanolamine (n-C16:1)  (periplasm)
   Genes: NRG857_18965

230. Phospholipase A1 (phosphatidylethanolamine, n-C18:0) (periplasm), EC 3.1.1.32
   H2O + phosphatidylethanolamine (dioctadecanoyl, n-C18:0) => octadecanoate (n-C18:0) + H+ + 2-Acyl-sn-glycero-3-phosphoethanolamine (n-C18:0)  (periplasm)
   Genes: NRG857_18965

231. Phospholipase A1 (phosphatidylethanolamine, n-C18:1) (periplasm)
   H2O + phosphatidylethanolamine (dioctadec-11-enoyl, n-C18:1) => octadecenoate (n-C18:1) + H+ + 2-Acyl-sn-glycero-3-phosphoethanolamine (n-C18:1)  (periplasm)
   Genes: NRG857_18965

232. Phospholipase A2 (phosphatidylethanolamine, n-C12:0) (periplasm)
   phosphatidylethanolamine (didodecanoyl, n-C12:0) + H2O => H+ + 1-Acyl-sn-glycero-3-phosphoethanolamine (n-C12:0) + Dodecanoate (n-C12:0)  (periplasm)
   Genes: NRG857_18965

233. Lysophospholipase L1 (2-acylglycerophosphoethanolamine, n-C12:0) (periplasm)
   1-Acyl-sn-glycero-3-phosphoethanolamine (n-C12:0) + H2O => H+ + sn-Glycero-3-phosphoethanolamine + Dodecanoate (n-C12:0)  (periplasm)
   Genes: NRG857_02365

234. Glycerophosphodiester phosphodiesterase (Glycerophosphoethanolamine), EC 3.1.4.2, 3.1.4.46
   sn-Glycero-3-phosphoethanolamine + H2O => H+ + Glycerol 3-phosphate + Ethanolamine  (periplasm)
   Genes: NRG857_11350

235. Phospholipase A2 (phosphatidylethanolamine, n-C14:0) (periplasm)
   H2O + phosphatidylethanolamine (ditetradecanoyl, n-C14:0) => H+ + 1-Acyl-sn-glycero-3-phosphoethanolamine (n-C14:0) + tetradecanoate (n-C14:0)  (periplasm)
   Genes: NRG857_18965

236. Lysophospholipase L1 (2-acylglycerophosphoethanolamine, n-C14:0) (periplasm)
   H2O + 1-Acyl-sn-glycero-3-phosphoethanolamine (n-C14:0) => H+ + sn-Glycero-3-phosphoethanolamine + tetradecanoate (n-C14:0)  (periplasm)
   Genes: NRG857_02365

237. Phospholipase A2 (phosphatidylethanolamine, n-C14:1) (periplasm)
   phosphatidylethanolamine (ditetradec-7-enoyl, n-C14:1) + H2O => H+ + tetradecenoate (n-C14:1) + 1-Acyl-sn-glycero-3-phosphoethanolamine (n-C14:1)  (periplasm)
   Genes: NRG857_18965

238. Lysophospholipase L1 (2-acylglycerophosphoethanolamine, n-C14:1) (periplasm)
   H2O + 1-Acyl-sn-glycero-3-phosphoethanolamine (n-C14:1) => H+ + tetradecenoate (n-C14:1) + sn-Glycero-3-phosphoethanolamine  (periplasm)
   Genes: NRG857_02365

239. Phospholipase A2 (phosphatidylethanolamine, n-C16:0) (periplasm)
   phosphatidylethanolamine (dihexadecanoyl, n-C16:0) + H2O => H+ + 1-Acyl-sn-glycero-3-phosphoethanolamine (n-C16:0) + Hexadecanoate (n-C16:0)  (periplasm)
   Genes: NRG857_18965

240. Lysophospholipase L1 (2-acylglycerophosphoethanolamine, n-C16:0) (periplasm)
   1-Acyl-sn-glycero-3-phosphoethanolamine (n-C16:0) + H2O => H+ + Hexadecanoate (n-C16:0) + sn-Glycero-3-phosphoethanolamine  (periplasm)
   Genes: NRG857_02365

241. Phospholipase A2 (phosphatidylethanolamine, n-C16:1) (periplasm)
   phosphatidylethanolamine (dihexadec-9enoyl, n-C16:1) + H2O => H+ + 1-Acyl-sn-glycero-3-phosphoethanolamine (n-C16:1) + Hexadecenoate (n-C16:1)  (periplasm)
   Genes: NRG857_18965

242. Lysophospholipase L1 (2-acylglycerophosphoethanolamine, n-C16:1) (periplasm)
   1-Acyl-sn-glycero-3-phosphoethanolamine (n-C16:1) + H2O => H+ + sn-Glycero-3-phosphoethanolamine + Hexadecenoate (n-C16:1)  (periplasm)
   Genes: NRG857_02365

243. Phospholipase A2 (phosphatidylethanolamine, n-C18:0) (periplasm)
   H2O + phosphatidylethanolamine (dioctadecanoyl, n-C18:0) => 1-Acyl-sn-glycero-3-phosphoethanolamine (n-C18:0) + octadecanoate (n-C18:0) + H+  (periplasm)
   Genes: NRG857_18965

244. Lysophospholipase L1 (2-acylglycerophosphoethanolamine, n-C18:0) (periplasm)
   1-Acyl-sn-glycero-3-phosphoethanolamine (n-C18:0) + H2O => H+ + sn-Glycero-3-phosphoethanolamine + octadecanoate (n-C18:0)  (periplasm)
   Genes: NRG857_02365

245. Phospholipase A2 (phosphatidylethanolamine, n-C18:1) (periplasm)
   H2O + phosphatidylethanolamine (dioctadec-11-enoyl, n-C18:1) => H+ + octadecenoate (n-C18:1) + 1-Acyl-sn-glycero-3-phosphoethanolamine (n-C18:1)  (periplasm)
   Genes: NRG857_18965

246. Lysophospholipase L1 (2-acylglycerophosphoethanolamine, n-C18:1) (periplasm)
   1-Acyl-sn-glycero-3-phosphoethanolamine (n-C18:1) + H2O => octadecenoate (n-C18:1) + H+ + sn-Glycero-3-phosphoethanolamine  (periplasm)
   Genes: NRG857_02365